Histidine metabolism in Brevibacterium casei S18
Subsystem of AGORA 1.03 Brevibacterium casei S18, a genome-scale metabolic model of Brevibacterium casei S18. It holds 17 reactions and 27 genes.

reaction | equation | compartment | EC | gene rule | PMID
ATPPRT: ATP phosphoribosyltransferase | ATP + 5-Phospho-alpha-D-ribose 1-diphosphate => Diphosphate + 1-(5-Phosphoribosyl)-ATP | cytosol | 2.4.2.17 | 1229781.4.peg.1389 or 1229781.4.peg.2022 | -
PRATPP: phosphoribosyl-ATP pyrophosphatase | H2O + 1-(5-Phosphoribosyl)-ATP => H+ + Diphosphate + 1-(5-Phosphoribosyl)-AMP | cytosol | 3.6.1.31 | g.25726.CDS.1582 and g.25726.CDS.1394 | -
PRAMPC: phosphoribosyl-AMP cyclohydrolase | H2O + 1-(5-Phosphoribosyl)-AMP => 1-(5-Phosphoribosyl)-5-[(5-phosphoribosylamino)methylideneamino]imidazole-4-carboxamide | cytosol | 3.5.4.19 | (g.25726.CDS.1582 and g.25726.CDS.1394) or g.25726.CDS.1147 | -
PRMICI: 1-(5-phosphoribosyl)-5-[(5-phosphoribosylamino)methylideneamino)imidazole-4-carboxamide isomerase | 1-(5-Phosphoribosyl)-5-[(5-phosphoribosylamino)methylideneamino]imidazole-4-carboxamide <=> 5-[(5-phospho-1-deoxyribulos-1-ylamino)methylideneamino]-1-(5-phosphoribosyl)imidazole-4-carboxamide | cytosol | 5.3.1.16 | g.25726.CDS.2681 | -
IG3PS: Imidazole-glycerol-3-phosphate synthase | L-glutamine + 5-[(5-phospho-1-deoxyribulos-1-ylamino)methylideneamino]-1-(5-phosphoribosyl)imidazole-4-carboxamide => 5-Amino-1-(5-Phospho-D-ribosyl)imidazole-4-carboxamide + D-erythro-1-(Imidazol-4-yl)glycerol 3-phosphate + L-glutamate(1-) + H+ | cytosol | 2.4.2.-, 4.1.3.-, 4.3.2. | 1229781.4.peg.2021 | -
IGPDH: imidazoleglycerol-phosphate dehydratase | D-erythro-1-(Imidazol-4-yl)glycerol 3-phosphate => H2O + 3-(Imidazol-4-yl)-2-oxopropyl phosphate | cytosol | 4.2.1.19 | 1229781.4.peg.2019 | -
HSTPTr: Histidinol-phosphate aminotransferase (EC 2.6.1.9) | 2-Oxoglutarate + L-Histidinol phosphate <=> L-glutamate(1-) + 3-(Imidazol-4-yl)-2-oxopropyl phosphate | cytosol | 2.6.1.9 | 1229781.4.peg.1798 or 1229781.4.peg.2018 or 1229781.4.peg.2459 | -
HISTP: histidinol-phosphatase | H2O + L-Histidinol phosphate => L-Histidinol + phosphate | cytosol | 3.1.3.15 | 1229781.4.peg.397 | -
HISTD: histidinol dehydrogenase | H2O + L-Histidinol + 2 NAD+ => 3 H+ + L-histidine + 2 NADH | cytosol | 1.1.1.23 | 1229781.4.peg.1388 or 1229781.4.peg.2583 | -
HISD: Histidase | L-histidine => Ammonium + Urocanate | cytosol | - | g.25726.CDS.1614 | -
URCN: Urocanase | H2O + Urocanate => 4-Imidazolone-5-propanoate | cytosol | 4.2.1.49 | g.25726.CDS.1785 | -
IZPN: Imidazolonepropionase | 4-Imidazolone-5-propanoate + H2O => N-Formimidoyl-L-glutamate + H+ | cytosol | 3.5.2, 3.5.2.7 | g.25726.CDS.1905 | -
FGLU: formimidoylglutamase | N-Formimidoyl-L-glutamate + H2O + H+ => Formamide + L-glutamate(1-) | cytosol | 3.5.3.8 | g.25726.CDS.199 | -
NFLGLNH: N-Formimino-L-glutamate iminohydrolase | N-Formimidoyl-L-glutamate + H2O + H+ <=> N-Formyl-L-glutamate + Ammonium | cytosol | - | g.25726.CDS.1322 | -
HISTDOX: L-histidinol:NAD+ oxidoreductase | L-Histidinol + NAD+ <=> H+ + L-Histidinal + NADH | cytosol | - | g.25726.CDS.2559 or g.25726.CDS.2559 | -
HISTLOX: L-histidinal:NAD+ oxidoreductase | H2O + L-Histidinal + NAD+ => 2 H+ + L-histidine + NADH | cytosol | - | g.25726.CDS.2559 or g.25726.CDS.2559 | -
IMACTD: Imidazole Acetaldeyde Dehydrogenase | H2O + imidazole-4-acetaldehyde + NAD+ => 2 H+ + imidazol-4-ylacetate + NADH | cytosol | 1.2.1.3 | g.25726.CDS.871 or g.25726.CDS.2930 or g.25726.CDS.1597 or g.25726.CDS.2519 or g.25726.CDS.1552 or g.25726.CDS.1512 or g.25726.CDS.1951 | -